iCG875 (xueliang20/MPECMM): tRNA charging
Organism: Corynebacterium glutamicum ATCC 13032
21 reactions and 79 genes.
The model file names no subsystems; reactions are grouped by the subsystem or pathway that their identifiers have in BiGG, VMH, KEGG or MetaCyc, so a group may be only a fragment of its pathway.

1. Alanyl-tRNA synthetase (ALATRS), EC 6.1.1.7
   tRNA(Ala) + ATP + L-Alanine => L-Alanyl-tRNA(Ala) + Diphosphate + AMP  (cytosol)
   Genes: (Cgl1632 and cgtRNA_3529) or cgtRNA_3530 or cgtRNA_3532 or cgtRNA_3580

2. Arginyl-tRNA synthetase (ARGTRS), EC 6.1.1.19
   L-Arginine + ATP + tRNA(Arg) => L-Arginyl-tRNA(Arg) + Diphosphate + AMP  (cytosol)
   Genes: (Cgl1179 and cgtRNA_3536) or cgtRNA_3537 or cgtRNA_3549 or cgtRNA_3552 or cgtRNA_3575

3. Aspartyl-tRNA synthetase (ASPTRS), EC 6.1.1.12, 6.1.1.23
   tRNA(Asp) + L-Aspartate + ATP => Diphosphate + AMP + L-Aspartyl-tRNA(Asp)  (cytosol)
   Genes: (Cgl1635 or Cgl2900 or Cgl1259) and (cgtRNA_3582 or cgtRNA_3583)

4. Cysteinyl-tRNA synthetase (CYSTRS), EC 6.1.1.15, 6.1.1.16
   L-Cysteine + tRNA(Cys) + ATP => Diphosphate + AMP + L-Cysteinyl-tRNA(Cys)  (cytosol)
   Genes: Cgl2641 or (Cgl0368 and cgtRNA_3564)

5. Glutaminyl-tRNA synthetase (GLNTRS), EC 6.1.1.18
   ATP + L-Glutamine + tRNA(Gln) => AMP + L-Glutaminyl-tRNA(Gln) + Diphosphate  (cytosol)
   Genes: Cgl1259 and Cgl1246 and Cgl1247 and (cgtRNA_3550 or cgtRNA_3553 or cgtRNA_3555)

6. Glycyl-tRNA synthetase (GLYTRS), EC 6.1.1.14
   tRNA(Gly) + Glycine + ATP => Glycyl-tRNA(Gly) + Diphosphate + AMP  (cytosol)
   Genes: (Cgl2278 and cgtRNA_3562) or cgtRNA_3565 or cgtRNA_3567 or cgtRNA_3574 or cgtRNA_3587

7. Histidyl-tRNA synthetase (HISTRS), EC 6.1.1.21
   tRNA(His) + L-Histidine + ATP => L-Histidyl-tRNA(His) + Diphosphate + AMP  (cytosol)
   Genes: cg1885 and cgtRNA_3576

8. Isoleucyl-tRNA synthetase (ILETRS), EC 6.1.1.5
   tRNA(Ile) + ATP + L-Isoleucine => L-Isoleucyl-tRNA(Ile) + Diphosphate + AMP  (cytosol)
   Genes: (Cgl2148 and cgtRNA_3528) or cgtRNA_2531

9. Leucyl-tRNA synthetase (LEUTRS), EC 6.1.1.4
   tRNA(Leu) + ATP + L-Leucine => L-Leucyl-tRNA(Leu) + Diphosphate + AMP  (cytosol)
   Genes: (Cgl3018 and cgtRNA_3533) or cgtRNA_3551 or cgtRNA_3558 or cgtRNA_3560 or cgtRNA_3561 or cgtRNA_3579

10. Methionyl-tRNA synthetase (METTRS), EC 6.1.1.10
   ATP + L-Methionine + tRNA(Met) => AMP + L-Methionyl-tRNA (Met) + Diphosphate  (cytosol)
   Genes: (Cgl0893 and cgtRNA_3545) or cgtRNA_3547 or cgtRNA_3548 or cgtRNA_3570

11. Methionyl-tRNA formyltransferase (FMETTRS), EC 2.1.2.9
   10-Formyltetrahydrofolate + L-Methionyl-tRNA (Met) => N-Formylmethionyl-tRNA + H+ + 5,6,7,8-Tetrahydrofolate  (cytosol)
   Genes: Cgl1600 or Cgl0893

12. Phenylalanyl-tRNA synthetase (PHETRS), EC 6.1.1.20
   tRNA(Phe) + L-Phenylalanine + ATP => L-Phenylalanyl-tRNA(Phe) + Diphosphate + AMP  (cytosol)
   Genes: Cgl1389 and Cgl1390 and cgtRNA_3581

13. Prolyl-tRNA synthetase (PROTRS), EC 6.1.1.15
   tRNA(Pro) + L-Proline + ATP => L-Prolyl-tRNA(Pro) + Diphosphate + AMP  (cytosol)
   Genes: (Cgl1994 and cgtRNA_3540) or cgtRNA_3559 or cgtRNA_3573

14. Seryl-tRNA synthetase (SERTRS), EC 6.1.1.11
   tRNA(Ser) + L-Serine + ATP => Diphosphate + AMP + L-Seryl-tRNA(Ser)  (cytosol)
   Genes: (Cgl2893 and cgtRNA_3534) or cgtRNA_3535 or cgtRNA_3538 or cgtRNA_3579

15. Seryl-tRNA synthetase (selenocystein) (SERTRS2), EC 6.1.1.11
   tRNA(SeCys) + L-Serine + ATP => L-Seryl-tRNA(Ser) + Diphosphate + AMP  (cytosol)
   Genes: Cgl2893

16. Threonyl-tRNA synthetase (THRTRS), EC 6.1.1.3
   L-Threonine + tRNA(Thr) + ATP => L-Threonyl-tRNA(Thr) + Diphosphate + AMP  (cytosol)
   Genes: (Cgl1671 and cgtRNA_3541) or cgtRNA_3543 or cgtRNA_3544 or cgtRNA_3586

17. Tryptophanyl-tRNA synthetase (TRPTRS), EC 6.1.1.2
   L-Tryptophan + ATP + tRNA(Trp) => L-Tryptophanyl-tRNA(Trp) + Diphosphate + AMP  (cytosol)
   Genes: Cgl0677 and cgtRNA_3546

18. tyrosyl-tRNA synthetase (TYRTRS), EC 6.1.1.1
   ATP + tRNA(Tyr) + L-Tyrosine => AMP + Diphosphate + L-Tyrosyl-tRNA(Tyr)  (cytosol)
   Genes: Cgl1406 and cgtRNA_3542

19. Valyl-tRNA synthetase (VALTRS), EC 6.1.1.9
   tRNA(Val) + L-Valine + ATP => L-Valyl-tRNA(Val) + Diphosphate + AMP  (cytosol)
   Genes: (Cgl2376 and cgtRNA_3563) or cgtRNA_3566 or cgtRNA_3568 or cgtRNA_3569

20. Asparaginyl-tRNA synthetase (ASNTRS), EC 6.1.1.22
   L-Asparagine + ATP + tRNA(Asn) => AMP + L-Asparaginyl-tRNA(Asn) + Diphosphate  (cytosol)
   Genes: cgtRNA_3571 or cgtRNA_3572

21. Lysyl-tRNA synthetase (LYSTRS), EC 6.1.1.6
   tRNA(Lys) + L-Lysine + ATP => L-Lysine-tRNA (Lys) + Diphosphate + AMP  (cytosol)
   Genes: (Cgl2687 and cgtRNA_3577) or cgtRNA_3578 or cgtRNA_3585